Skeletal Muscle ['T1(81439)'] (ACabbia/tissueModels-distance): Heme Biosynthesis
Organism: an organism or community that the file does not name
5 reactions and 3 genes.
The model file names no subsystems; reactions are grouped by the subsystem or pathway that their identifiers have in BiGG, VMH, KEGG or MetaCyc, so a group may be only a fragment of its pathway.

reaction | equation | compartment | EC | gene rule | PMID
FE3R2e: Fe(III) reduction (ascorbate) | L-ascorbate + 2 iron(3+) -> dehydroascorbide(1-) + 2 iron(2+) + 2 proton | extracellular space | - | HGNC:20797 | -
5AOPtm: 5-Aminolevulinate mitochondrial transport | 5-aminolevulinic acid [cytoplasm] <-> 5-aminolevulinic acid [mitochondrion] | several | - | - | -
PPPG9tm: protoporphyrinogen IX mitochondrial transport | protoporphyrinogen(2-) [cytoplasm] <-> protoporphyrinogen(2-) [mitochondrion] | several | - | - | -
PPPGOm: protoporphyrinogen oxidase, mitochondrial | 3 dioxygen + 2 protoporphyrinogen(2-) -> 6 water + 2 protoporphyrinate | mitochondrion | 1.3.3.4 | HGNC:9280 | -
FCLTm: Ferrochelatase, mitochondrial | iron(2+) + protoporphyrinate -> 2 proton + ferroheme b | mitochondrion | 4.99.1.1 | HGNC:3647 | -